TCA Cycle (PW270365)

Organism: Pseudoxanthomonas spadix
Category: Metabolic
Propagated by homology from PW000544

Summary:
The citric acid cycle (also named tricarboxylic acid (TCA) cycle or the Krebs cycle), is a collection of 9 enzyme-catalyzed chemical reactions that occur in all living cells undergoing aerobic respiration. The citric acid cycle itself was officially identified in 1937 by Hans Adolf Krebs, who received the Nobel Prize for this discovery in 1953. In eukaryotes, the citric acid cycle occurs in the mitochondria. In prokaryotes, the TCA cycle occurs in the cytoplasm. The TCA cycle starts with acetyl-CoA, which is the “fuel†for the entire cycle. This important molecule comes from the breakdown of glycogen (a stored form of glucose), fats, and many amino acids. At beginning, acetyl-CoA first transfers its 2-carbon acetyl group to the 4-carbon acceptor compound called oxaloacetate to form the 6-carbon compound (citrate) for which the cycle is named. The resulting citrate will have numbers of chemical transformations, whereby it loses one carboxyl group (leading to the 5-carbon compound called alpha-ketoglutarate) and then a second carboxyl group (leading to the 4-carbon compound called succinate). Succinate molecule is further oxidized to fumarate, then malate and finally oxaloacetate. The regeneration of the 4-carbon oxaloacetate, allows the TCA cycle to continue. Oxidation step generates energy that is transferring energy-rich electrons for NAD+ to form NADH in TCA cycle. Each acetyl group will generate 3 NADH in TCA cycle.